# Biosynthesis of various plant secondary metabolites - Roseburia sp. 831b
KEGG pathway rose00999
Organism: Roseburia sp. 831b (Prokaryotes > Bacteria > Clostridia > Roseburia)
The steps and any description are KEGG's general ones. This genome's genes are matched to them by orthology.
Only part of this genome's gene assignments is listed here.
Class: Metabolism > Biosynthesis of other secondary metabolites

Reactions:
- L-Methionine => S-Adenosyl-L-methionine. Orthophosphate + Diphosphate + S-Adenosyl-L-methionine <=> ATP + L-Methionine + H2O (R00177, EC 2.5.1.6). Catalysed by S-adenosylmethionine synthetase: metK (BIV16_11280).
